Pseudomonas_E_yamanorum_MAG_02_testmultiplegenomes (TheMEMOLab/SalmonMicrobialGenomeAtlas_SMGA): Citric acid cycle
Organism: an organism or community that the file does not name
13 reactions and 13 genes.

reaction | equation | compartment | EC | gene rule | PMID
aconitase (half-reaction A, Citrate hydro-lyase) | Citrate <-> cis-Aconitate + H2O | cytosol | 4.2.1.3 | Pseudomonas_E_yamanorum_MAG_02__testmultiplegenomes.RAST.CDS.4768 or Pseudomonas_E_yamanorum_MAG_02__testmultiplegenomes.RAST.CDS.3380 | -
aconitase (half-reaction B, Isocitrate hydro-lyase) | cis-Aconitate + H2O <-> Isocitrate | cytosol | 4.2.1.3 | Pseudomonas_E_yamanorum_MAG_02__testmultiplegenomes.RAST.CDS.4768 or Pseudomonas_E_yamanorum_MAG_02__testmultiplegenomes.RAST.CDS.3380 | -
Isocitrate lyase | Isocitrate -> glyoxylate + Succinate | cytosol | 4.1.3.1 | Pseudomonas_E_yamanorum_MAG_02__testmultiplegenomes.RAST.CDS.4555 | -
succinyl-CoA synthetase (ADP-forming) | ATP + CoA + Succinate <-> ADP + phosphate + Succinyl-CoA | cytosol | 6.2.1.5 | Pseudomonas_E_yamanorum_MAG_02__testmultiplegenomes.RAST.CDS.1437 and Pseudomonas_E_yamanorum_MAG_02__testmultiplegenomes.RAST.CDS.1436 | -
fumarate reductase | 2-Demethylmenaquinol 8 + Fumarate -> 2-Demethylmenaquinone 8 + Succinate | cytosol | 1.3.99.1 | - | -
fumarate reductase | Fumarate + Ubiquinol-8 -> Ubiquinone-8 + Succinate | cytosol | - | - | -
Fumarase | Fumarate + H2O <-> L-malate | cytosol | 4.2.1.2 | (Pseudomonas_E_yamanorum_MAG_02__testmultiplegenomes.RAST.CDS.508 or Pseudomonas_E_yamanorum_MAG_02__testmultiplegenomes.RAST.CDS.3880 or Pseudomonas_E_yamanorum_MAG_02__testmultiplegenomes.RAST.CDS.918) or Pseudomonas_E_yamanorum_MAG_02__testmultiplegenomes.RAST.CDS.4130 | -
(S)-Malate:FAD oxidoreductase, irreversible | FAD + L-malate -> FADH2 + Oxaloacetate | cytosol | - | Pseudomonas_E_yamanorum_MAG_02__testmultiplegenomes.RAST.CDS.4661 or Pseudomonas_E_yamanorum_MAG_02__testmultiplegenomes.RAST.CDS.1275 | -
Oxaloacetate synthase, reversible | Citrate + CoA + H+ <-> Acetyl-CoA + H2O + Oxaloacetate | cytosol | - | Pseudomonas_E_yamanorum_MAG_02__testmultiplegenomes.RAST.CDS.1400 | -
phosphoenolpyruvate carboxykinase | ATP + Oxaloacetate -> ADP + CO2 + Phosphoenolpyruvate | cytosol | 4.1.1.49 | Pseudomonas_E_yamanorum_MAG_02__testmultiplegenomes.RAST.CDS.1791 | -
Malate dehydrogenase (ubiquinone 8 as acceptor) | L-malate + Ubiquinone-8 -> Oxaloacetate + Ubiquinol-8 | cytosol | - | Pseudomonas_E_yamanorum_MAG_02__testmultiplegenomes.RAST.CDS.1275 or Pseudomonas_E_yamanorum_MAG_02__testmultiplegenomes.RAST.CDS.4661 | -
Malate dehydrogenase (menaquinone 8 as acceptor) | L-malate + Menaquinone 8 -> Menaquinol 8 + Oxaloacetate | cytosol | - | Pseudomonas_E_yamanorum_MAG_02__testmultiplegenomes.RAST.CDS.4661 or Pseudomonas_E_yamanorum_MAG_02__testmultiplegenomes.RAST.CDS.1275 | -
fumarate reductase | Fumarate + Menaquinol 8 -> Menaquinone 8 + Succinate | cytosol | - | - | -

Genes: Pseudomonas_E_yamanorum_MAG_02__testmultiplegenomes.RAST.CDS.4768, Pseudomonas_E_yamanorum_MAG_02__testmultiplegenomes.RAST.CDS.3380, Pseudomonas_E_yamanorum_MAG_02__testmultiplegenomes.RAST.CDS.508, Pseudomonas_E_yamanorum_MAG_02__testmultiplegenomes.RAST.CDS.3880, Pseudomonas_E_yamanorum_MAG_02__testmultiplegenomes.RAST.CDS.918, Pseudomonas_E_yamanorum_MAG_02__testmultiplegenomes.RAST.CDS.4130, Pseudomonas_E_yamanorum_MAG_02__testmultiplegenomes.RAST.CDS.4555, Pseudomonas_E_yamanorum_MAG_02__testmultiplegenomes.RAST.CDS.4661, Pseudomonas_E_yamanorum_MAG_02__testmultiplegenomes.RAST.CDS.1275, Pseudomonas_E_yamanorum_MAG_02__testmultiplegenomes.RAST.CDS.1400, Pseudomonas_E_yamanorum_MAG_02__testmultiplegenomes.RAST.CDS.1791, Pseudomonas_E_yamanorum_MAG_02__testmultiplegenomes.RAST.CDS.1437, Pseudomonas_E_yamanorum_MAG_02__testmultiplegenomes.RAST.CDS.1436